ATP-driven transport in an organism or community that the file does not name
Subsystem of SRR9220446.asm1 (Gibbons-Lab/2021_microbiome_course_data), a genome-scale metabolic model of an organism or community that the file does not name. It holds 13 reactions and 17 genes.
The model file names no subsystems; reactions are grouped by the subsystem or pathway that their identifiers have in BiGG, VMH, KEGG or MetaCyc, so a group may be only a fragment of its pathway.

1. L-arginine transport via ABC system (ARGabc), EC 3.6.3.21
   L-Arginine [extracellular space] + ATP [cytosol] + H2O [cytosol] -> ADP [cytosol] + L-Arginine [cytosol] + H+ [cytosol] + Phosphate [cytosol]
   Genes: k141_18_66 or k141_51_57 or k141_51_58 or k141_53_83 or (k141_53_82 and k141_53_83) or (k141_51_57 and k141_53_81 and k141_53_83)

2. L-asparagine transport via ABC system (ASNabc)
   L-Asparagine [extracellular space] + ATP [cytosol] + H2O [cytosol] -> ADP [cytosol] + L-Asparagine [cytosol] + H+ [cytosol] + Phosphate [cytosol]
   Genes: k141_18_66 or k141_51_57 or k141_51_58 or k141_53_83

3. Glycine transport via ABC system (GLYabc)
   ATP [cytosol] + Glycine [extracellular space] + H2O [cytosol] -> ADP [cytosol] + Glycine [cytosol] + H+ [cytosol] + Phosphate [cytosol]
   Genes: k141_18_66 or k141_51_57 or k141_51_58 or k141_53_83

4. L-lysine transport via ABC system (LYSabc), EC 3.6.3.21
   ATP [cytosol] + H2O [cytosol] + L-Lysine [extracellular space] -> ADP [cytosol] + H+ [cytosol] + L-Lysine [cytosol] + Phosphate [cytosol]
   Genes: k141_18_66 or k141_51_57 or k141_51_58 or k141_53_83

5. NAabc
   ATP [cytosol] + H2O [cytosol] + Sodium [extracellular space] -> ADP [cytosol] + H+ [cytosol] + Sodium [cytosol] + Phosphate [cytosol]
   Genes: k141_34_8

6. NO3abc
   ATP [cytosol] + H2O [cytosol] + Nitrate [extracellular space] -> ADP [cytosol] + H+ [cytosol] + Nitrate [cytosol] + Phosphate [cytosol]
   Genes: k141_119_179 or k141_18_66

7. PHEabc
   ATP [cytosol] + H2O [cytosol] + L-Phenylalanine [extracellular space] -> ADP [cytosol] + H+ [cytosol] + L-Phenylalanine [cytosol] + Phosphate [cytosol]
   Genes: k141_18_66 or k141_51_57 or k141_51_58 or k141_53_83

8. PPATabc
   ATP [cytosol] + H2O [cytosol] + Phosphonate [extracellular space] -> ADP [cytosol] + H+ [cytosol] + Phosphate [cytosol] + Phosphonate [cytosol]
   Genes: k141_122_93 or k141_122_94

9. Raffinose transport via ABC system (import) (RAFFabc)
   ATP [cytosol] + H2O [cytosol] + Raffinose [extracellular space] -> ADP [cytosol] + H+ [cytosol] + Phosphate [cytosol] + Raffinose [cytosol]
   Genes: k141_122_27 and k141_122_28 and k141_122_29

10. L-serine transport via ABC system (SERabc)
   ATP [cytosol] + H2O [cytosol] + L-Serine [extracellular space] -> ADP [cytosol] + H+ [cytosol] + Phosphate [cytosol] + L-Serine [cytosol]
   Genes: k141_18_66 or k141_51_57 or k141_51_58 or k141_53_83

11. L-threonine transport via ABC system (THRabc)
   ATP [cytosol] + H2O [cytosol] + L-Threonine [extracellular space] -> ADP [cytosol] + H+ [cytosol] + Phosphate [cytosol] + L-Threonine [cytosol]
   Genes: k141_18_66 or k141_51_57 or k141_51_58 or k141_53_83 or (k141_19_79 and k141_19_80 and k141_19_81 and k141_19_82)

12. TRPabc
   ATP [cytosol] + H2O [cytosol] + L-Tryptophan [extracellular space] -> ADP [cytosol] + H+ [cytosol] + Phosphate [cytosol] + L-Tryptophan [cytosol]
   Genes: k141_18_66 or k141_51_57 or k141_51_58 or k141_53_83

13. TYRabc
   ATP [cytosol] + H2O [cytosol] + L-Tyrosine [extracellular space] -> ADP [cytosol] + H+ [cytosol] + Phosphate [cytosol] + L-Tyrosine [cytosol]
   Genes: k141_18_66 or k141_51_57 or k141_51_58 or k141_53_83